A KEGG organism pathway
Organism: Podospora pseudopauciseta (Eukaryotes > Fungi > Ascomycetes > Sordariomycetes)
Derived from the reference map by orthology, which does not show that the pathway is active here.
Only part of this genome's gene assignments is listed here.

## Reaction sequence 1
(1) Acetyl-[acyl-carrier protein] + Malonyl-[acyl-carrier protein] => Acetoacetyl-[acp]. Acetyl-[acyl-carrier protein] + Malonyl-[acyl-carrier protein] <=> Acetoacetyl-[acp] + CO2 + Acyl-carrier protein (R04355, EC 2.3.1.179, 2.3.1.86). Catalysed by fatty acid synthase subunit alpha, fungi type: FAS1_2 (QC763_123310), QC763_207310; 3-oxoacyl-[acyl-carrier-protein] synthase II: CEM1 (QC763_709480).
(2) Acetoacetyl-[acp] => (3R)-3-Hydroxybutanoyl-[acyl-carrier protein]. (3R)-3-Hydroxybutanoyl-[acyl-carrier protein] + NADP+ <=> Acetoacetyl-[acp] + NADPH + H+ (R04533, EC 1.1.1.100, 2.3.1.86). Catalysed by 3-oxoacyl-[acyl-carrier protein] reductase: QC763_0006640, QC763_301620, ARP2_2 (QC763_511880); fatty acid synthase subunit alpha, fungi type: FAS1_2, QC763_207310.
(3) (3R)-3-Hydroxybutanoyl-[acyl-carrier protein] => But-2-enoyl-[acyl-carrier protein]. (3R)-3-Hydroxybutanoyl-[acyl-carrier protein] <=> But-2-enoyl-[acyl-carrier protein] + H2O (R04428, EC 2.3.1.86). Catalysed by fatty acid synthase subunit beta, fungi type: FAS1_1 (QC763_123300), QC763_207300.
(4) But-2-enoyl-[acyl-carrier protein] => Butyryl-[acp]. Butyryl-[acp] + NADP+ <=> But-2-enoyl-[acyl-carrier protein] + NADPH + H+ (R04430, EC 2.3.1.86, 1.3.1.-). Catalysed by fatty acid synthase subunit beta, fungi type: FAS1_1, QC763_207300; mitochondrial enoyl-[acyl-carrier protein] reductase / trans-2-enoyl-CoA reductase: ETR1 (QC763_120040).
(5) Butyryl-[acp] + Malonyl-[acyl-carrier protein] => 3-Oxohexanoyl-[acp]. Butyryl-[acp] + Malonyl-[acyl-carrier protein] <=> 3-Oxohexanoyl-[acp] + CO2 + Acyl-carrier protein (R04952, EC 2.3.1.179, 2.3.1.86). Catalysed by fatty acid synthase subunit alpha, fungi type: FAS1_2, QC763_207310; 3-oxoacyl-[acyl-carrier-protein] synthase II: CEM1.
(6) 3-Oxohexanoyl-[acp] => (3R)-3-Hydroxyhexanoyl-[acyl-carrier protein]. (3R)-3-Hydroxyhexanoyl-[acyl-carrier protein] + NADP+ <=> 3-Oxohexanoyl-[acp] + NADPH + H+ (R04953, EC 1.1.1.100, 2.3.1.86). Catalysed by 3-oxoacyl-[acyl-carrier protein] reductase: QC763_0006640, QC763_301620, ARP2_2; fatty acid synthase subunit alpha, fungi type: FAS1_2, QC763_207310.
(7) (3R)-3-Hydroxyhexanoyl-[acyl-carrier protein] => trans-Hex-2-enoyl-[acp]. (3R)-3-Hydroxyhexanoyl-[acyl-carrier protein] <=> trans-Hex-2-enoyl-[acp] + H2O (R04954, EC 2.3.1.86). Catalysed by fatty acid synthase subunit beta, fungi type: FAS1_1, QC763_207300.
(8) trans-Hex-2-enoyl-[acp] => Hexanoyl-[acp]. Hexanoyl-[acp] + NADP+ <=> trans-Hex-2-enoyl-[acp] + NADPH + H+ (R04956, EC 2.3.1.86, 1.3.1.-). Catalysed by fatty acid synthase subunit beta, fungi type: FAS1_1, QC763_207300; mitochondrial enoyl-[acyl-carrier protein] reductase / trans-2-enoyl-CoA reductase: ETR1.
(9) Hexanoyl-[acp] + Malonyl-[acyl-carrier protein] => 3-Oxooctanoyl-[acp]. Hexanoyl-[acp] + Malonyl-[acyl-carrier protein] <=> 3-Oxooctanoyl-[acp] + CO2 + Acyl-carrier protein (R04957, EC 2.3.1.179, 2.3.1.86). Catalysed by fatty acid synthase subunit alpha, fungi type: FAS1_2, QC763_207310; 3-oxoacyl-[acyl-carrier-protein] synthase II: CEM1.
(10) 3-Oxooctanoyl-[acp] => (3R)-3-Hydroxyoctanoyl-[acyl-carrier protein]. (3R)-3-Hydroxyoctanoyl-[acyl-carrier protein] + NADP+ <=> 3-Oxooctanoyl-[acp] + NADPH + H+ (R04536, EC 1.1.1.100, 2.3.1.86). Catalysed by 3-oxoacyl-[acyl-carrier protein] reductase: QC763_0006640, QC763_301620, ARP2_2; fatty acid synthase subunit alpha, fungi type: FAS1_2, QC763_207310.
(11) (3R)-3-Hydroxyoctanoyl-[acyl-carrier protein] => trans-Oct-2-enoyl-[acp]. (3R)-3-Hydroxyoctanoyl-[acyl-carrier protein] <=> trans-Oct-2-enoyl-[acp] + H2O (R04537, EC 2.3.1.86). Catalysed by fatty acid synthase subunit beta, fungi type: FAS1_1, QC763_207300.
(12) trans-Oct-2-enoyl-[acp] => Octanoyl-[acp]. Octanoyl-[acp] + NADP+ <=> trans-Oct-2-enoyl-[acp] + NADPH + H+ (R04959, EC 2.3.1.86, 1.3.1.-). Catalysed by fatty acid synthase subunit beta, fungi type: FAS1_1, QC763_207300; mitochondrial enoyl-[acyl-carrier protein] reductase / trans-2-enoyl-CoA reductase: ETR1.
(13) Octanoyl-[acp] + Malonyl-[acyl-carrier protein] => 3-Oxodecanoyl-[acp]. Octanoyl-[acp] + Malonyl-[acyl-carrier protein] <=> 3-Oxodecanoyl-[acp] + CO2 + Acyl-carrier protein (R04960, EC 2.3.1.179, 2.3.1.86). Catalysed by fatty acid synthase subunit alpha, fungi type: FAS1_2, QC763_207310; 3-oxoacyl-[acyl-carrier-protein] synthase II: CEM1.
(14) 3-Oxodecanoyl-[acp] => (3R)-3-Hydroxydecanoyl-[acyl-carrier protein]. (3R)-3-Hydroxydecanoyl-[acyl-carrier protein] + NADP+ <=> 3-Oxodecanoyl-[acp] + NADPH (R04534, EC 1.1.1.100, 2.3.1.86). Catalysed by 3-oxoacyl-[acyl-carrier protein] reductase: QC763_0006640, QC763_301620, ARP2_2; fatty acid synthase subunit alpha, fungi type: FAS1_2, QC763_207310.
(15) (3R)-3-Hydroxydecanoyl-[acyl-carrier protein] => trans-Dec-2-enoyl-[acp]. (3R)-3-Hydroxydecanoyl-[acyl-carrier protein] <=> trans-Dec-2-enoyl-[acp] + H2O (R04535, EC 2.3.1.86). Catalysed by fatty acid synthase subunit beta, fungi type: FAS1_1, QC763_207300.
(16) trans-Dec-2-enoyl-[acp] => Decanoyl-[acp]. Decanoyl-[acp] + NADP+ <=> trans-Dec-2-enoyl-[acp] + NADPH + H+ (R04962, EC 2.3.1.86, 1.3.1.-). Catalysed by fatty acid synthase subunit beta, fungi type: FAS1_1, QC763_207300; mitochondrial enoyl-[acyl-carrier protein] reductase / trans-2-enoyl-CoA reductase: ETR1.
(17) Decanoyl-[acp] + Malonyl-[acyl-carrier protein] => 3-Oxododecanoyl-[acp]. Decanoyl-[acp] + Malonyl-[acyl-carrier protein] <=> 3-Oxododecanoyl-[acp] + CO2 + Acyl-carrier protein (R04963, EC 2.3.1.179, 2.3.1.86). Catalysed by fatty acid synthase subunit alpha, fungi type: FAS1_2, QC763_207310; 3-oxoacyl-[acyl-carrier-protein] synthase II: CEM1.
(18) 3-Oxododecanoyl-[acp] => (3R)-3-Hydroxydodecanoyl-[acyl-carrier protein]. (3R)-3-Hydroxydodecanoyl-[acyl-carrier protein] + NADP+ <=> 3-Oxododecanoyl-[acp] + NADPH + H+ (R04964, EC 1.1.1.100, 2.3.1.86). Catalysed by 3-oxoacyl-[acyl-carrier protein] reductase: QC763_0006640, QC763_301620, ARP2_2; fatty acid synthase subunit alpha, fungi type: FAS1_2, QC763_207310.
(19) (3R)-3-Hydroxydodecanoyl-[acyl-carrier protein] => trans-Dodec-2-enoyl-[acp]. (3R)-3-Hydroxydodecanoyl-[acyl-carrier protein] <=> trans-Dodec-2-enoyl-[acp] + H2O (R04965, EC 2.3.1.86). Catalysed by fatty acid synthase subunit beta, fungi type: FAS1_1, QC763_207300.
(20) trans-Dodec-2-enoyl-[acp] => Dodecanoyl-[acyl-carrier protein]. Dodecanoyl-[acyl-carrier protein] + NADP+ <=> trans-Dodec-2-enoyl-[acp] + NADPH + H+ (R04725, EC 2.3.1.86, 1.3.1.-). Catalysed by fatty acid synthase subunit beta, fungi type: FAS1_1, QC763_207300; mitochondrial enoyl-[acyl-carrier protein] reductase / trans-2-enoyl-CoA reductase: ETR1.
(21) Dodecanoyl-[acyl-carrier protein] + Malonyl-[acyl-carrier protein] => 3-Oxotetradecanoyl-[acp]. Dodecanoyl-[acyl-carrier protein] + Malonyl-[acyl-carrier protein] <=> 3-Oxotetradecanoyl-[acp] + CO2 + Acyl-carrier protein (R04726, EC 2.3.1.179, 2.3.1.86). Catalysed by fatty acid synthase subunit alpha, fungi type: FAS1_2, QC763_207310; 3-oxoacyl-[acyl-carrier-protein] synthase II: CEM1.
(22) 3-Oxotetradecanoyl-[acp] => (3R)-3-Hydroxytetradecanoyl-[acyl-carrier protein]. (3R)-3-Hydroxytetradecanoyl-[acyl-carrier protein] + NADP+ <=> 3-Oxotetradecanoyl-[acp] + NADPH + H+ (R04566, EC 1.1.1.100, 2.3.1.86). Catalysed by 3-oxoacyl-[acyl-carrier protein] reductase: QC763_0006640, QC763_301620, ARP2_2; fatty acid synthase subunit alpha, fungi type: FAS1_2, QC763_207310.
(23) (3R)-3-Hydroxytetradecanoyl-[acyl-carrier protein] => trans-Tetradec-2-enoyl-[acp]. (3R)-3-Hydroxytetradecanoyl-[acyl-carrier protein] <=> trans-Tetradec-2-enoyl-[acp] + H2O (R04568, EC 2.3.1.86). Catalysed by fatty acid synthase subunit beta, fungi type: FAS1_1, QC763_207300.
(24) trans-Tetradec-2-enoyl-[acp] => Tetradecanoyl-[acp]. Tetradecanoyl-[acp] + NADP+ <=> trans-Tetradec-2-enoyl-[acp] + NADPH + H+ (R04967, EC 2.3.1.86, 1.3.1.-). Catalysed by fatty acid synthase subunit beta, fungi type: FAS1_1, QC763_207300; mitochondrial enoyl-[acyl-carrier protein] reductase / trans-2-enoyl-CoA reductase: ETR1.
(25) Tetradecanoyl-[acp] + Malonyl-[acyl-carrier protein] => 3-Oxohexadecanoyl-[acp]. Tetradecanoyl-[acp] + Malonyl-[acyl-carrier protein] <=> 3-Oxohexadecanoyl-[acp] + CO2 + Acyl-carrier protein (R04968, EC 2.3.1.179, 2.3.1.86). Catalysed by fatty acid synthase subunit alpha, fungi type: FAS1_2, QC763_207310; 3-oxoacyl-[acyl-carrier-protein] synthase II: CEM1.
(26) 3-Oxohexadecanoyl-[acp] => (3R)-3-Hydroxypalmitoyl-[acyl-carrier protein]. (3R)-3-Hydroxypalmitoyl-[acyl-carrier protein] + NADP+ <=> 3-Oxohexadecanoyl-[acp] + NADPH + H+ (R04543, EC 1.1.1.100, 2.3.1.86). Catalysed by 3-oxoacyl-[acyl-carrier protein] reductase: QC763_0006640, QC763_301620, ARP2_2; fatty acid synthase subunit alpha, fungi type: FAS1_2, QC763_207310.
(27) (3R)-3-Hydroxypalmitoyl-[acyl-carrier protein] => trans-Hexadec-2-enoyl-[acp]. (3R)-3-Hydroxypalmitoyl-[acyl-carrier protein] <=> trans-Hexadec-2-enoyl-[acp] + H2O (R04544, EC 2.3.1.86). Catalysed by fatty acid synthase subunit beta, fungi type: FAS1_1, QC763_207300.
(28) trans-Hexadec-2-enoyl-[acp] => Hexadecanoyl-[acp]. Hexadecanoyl-[acp] + NADP+ <=> trans-Hexadec-2-enoyl-[acp] + NADPH + H+ (R04970, EC 2.3.1.86, 1.3.1.-). Catalysed by fatty acid synthase subunit beta, fungi type: FAS1_1, QC763_207300; mitochondrial enoyl-[acyl-carrier protein] reductase / trans-2-enoyl-CoA reductase: ETR1.

## Reaction sequence 2
(1) Acetyl-CoA => Malonyl-CoA. ATP + Acetyl-CoA + HCO3- <=> ADP + Orthophosphate + Malonyl-CoA (R00742, EC 6.4.1.2). Catalysed by acetyl-CoA carboxylase / biotin carboxylase 1: ACC1 (QC763_703800).
(2) Malonyl-CoA => Malonyl-[acyl-carrier protein]. Malonyl-CoA + Acyl-carrier protein <=> CoA + Malonyl-[acyl-carrier protein] (R01626, EC 2.3.1.39, 2.3.1.86). Catalysed by [acyl-carrier-protein] S-malonyltransferase: MCT1 (QC763_402670); fatty acid synthase subunit beta, fungi type: FAS1_1, QC763_207300.
(3) From the substrate of step 1: Acetyl-CoA => Acetyl-[acyl-carrier protein]. Acetyl-CoA + Acyl-carrier protein <=> CoA + Acetyl-[acyl-carrier protein] (R01624, EC 2.3.1.86). Catalysed by fatty acid synthase subunit beta, fungi type: FAS1_1, QC763_207300.
(4) Acetyl-[acyl-carrier protein] + Malonyl-[acyl-carrier protein] => Acetoacetyl-[acp]. Reaction R04355 (FAS1_2, QC763_207310, CEM1), as in step 1 of reaction sequence 1.

## Reaction sequence 3 (genes listed for only part of it)
(1) Palmitoyl-CoA => trans-Hexadec-2-enoyl-CoA. Palmitoyl-CoA + FAD <=> trans-Hexadec-2-enoyl-CoA + FADH2 (R01279, EC 1.3.8.7). Catalysed by acyl-CoA dehydrogenase: QC763_116230.
(2) trans-Hexadec-2-enoyl-CoA <=> (S)-3-Hydroxyhexadecanoyl-CoA. Reaction R04738.
(3) (S)-3-Hydroxyhexadecanoyl-CoA <=> 3-Oxopalmitoyl-CoA. Reaction R04737.
(4) 3-Oxopalmitoyl-CoA <=> Tetradecanoyl-CoA + Acetyl-CoA. Tetradecanoyl-CoA + Acetyl-CoA <=> CoA + 3-Oxopalmitoyl-CoA (R03991, EC 2.3.1.16). Catalysed by acetyl-CoA acyltransferase 1: POT1 (QC763_0066430).
(5) Tetradecanoyl-CoA => trans-Tetradec-2-enoyl-CoA. Tetradecanoyl-CoA + FAD <=> trans-Tetradec-2-enoyl-CoA + FADH2 (R03990, EC 1.3.8.7). Catalysed by acyl-CoA dehydrogenase: QC763_116230.
(6) trans-Tetradec-2-enoyl-CoA <=> (S)-3-Hydroxytetradecanoyl-CoA. Reaction R04740.
(7) (S)-3-Hydroxytetradecanoyl-CoA <=> 3-Oxotetradecanoyl-CoA. Reaction R04739.
(8) 3-Oxotetradecanoyl-CoA <=> Lauroyl-CoA + Acetyl-CoA. Lauroyl-CoA + Acetyl-CoA <=> CoA + 3-Oxotetradecanoyl-CoA (R03858, EC 2.3.1.16). Catalysed by acetyl-CoA acyltransferase 1: POT1.
(9) Lauroyl-CoA => 2-trans-Dodecenoyl-CoA. Lauroyl-CoA + FAD <=> 2-trans-Dodecenoyl-CoA + FADH2 (R03857, EC 1.3.8.7). Catalysed by acyl-CoA dehydrogenase: QC763_116230.
(10) 2-trans-Dodecenoyl-CoA <=> (S)-3-Hydroxydodecanoyl-CoA. Reaction R04170.
(11) (S)-3-Hydroxydodecanoyl-CoA <=> 3-Oxododecanoyl-CoA. Reaction R04741.
(12) 3-Oxododecanoyl-CoA <=> Decanoyl-CoA + Acetyl-CoA. Decanoyl-CoA + Acetyl-CoA <=> CoA + 3-Oxododecanoyl-CoA (R04742, EC 2.3.1.16). Catalysed by acetyl-CoA acyltransferase 1: POT1.
(13) Decanoyl-CoA => trans-Dec-2-enoyl-CoA. Decanoyl-CoA + FAD <=> trans-Dec-2-enoyl-CoA + FADH2 (R04754, EC 1.3.8.7). Catalysed by acyl-CoA dehydrogenase: QC763_116230.
(14) trans-Dec-2-enoyl-CoA <=> (S)-Hydroxydecanoyl-CoA. Reaction R04744.
(15) (S)-Hydroxydecanoyl-CoA <=> 3-Oxodecanoyl-CoA. Reaction R04743.
(16) 3-Oxodecanoyl-CoA <=> Octanoyl-CoA + Acetyl-CoA. Octanoyl-CoA + Acetyl-CoA <=> CoA + 3-Oxodecanoyl-CoA (R03778, EC 2.3.1.16). Catalysed by acetyl-CoA acyltransferase 1: POT1.
(17) Octanoyl-CoA => trans-Oct-2-enoyl-CoA. Octanoyl-CoA + FAD <=> trans-Oct-2-enoyl-CoA + FADH2 (R03777, EC 1.3.8.7). Catalysed by acyl-CoA dehydrogenase: QC763_116230.
(18) trans-Oct-2-enoyl-CoA <=> (S)-3-Hydroxyoctanoyl-CoA. Reaction R04746.
(19) (S)-3-Hydroxyoctanoyl-CoA <=> 3-Oxooctanoyl-CoA. Reaction R04745.
(20) 3-Oxooctanoyl-CoA <=> Hexanoyl-CoA + Acetyl-CoA. Hexanoyl-CoA + Acetyl-CoA <=> CoA + 3-Oxooctanoyl-CoA (R04747, EC 2.3.1.16). Catalysed by acetyl-CoA acyltransferase 1: POT1.
(21) Hexanoyl-CoA => trans-Hex-2-enoyl-CoA. Hexanoyl-CoA + FAD <=> trans-Hex-2-enoyl-CoA + FADH2 (R04751, EC 1.3.8.7). Catalysed by acyl-CoA dehydrogenase: QC763_116230.
(22) trans-Hex-2-enoyl-CoA <=> (S)-Hydroxyhexanoyl-CoA. Reaction R04749.
(23) (S)-Hydroxyhexanoyl-CoA <=> 3-Oxohexanoyl-CoA. Reaction R04748.
(24) 3-Oxohexanoyl-CoA <=> Butanoyl-CoA + Acetyl-CoA. Acetyl-CoA + Butanoyl-CoA <=> CoA + 3-Oxohexanoyl-CoA (R01177, EC 2.3.1.16, 2.3.1.9). Catalysed by acetyl-CoA C-acetyltransferase: ERG10 (QC763_108990); acetyl-CoA acyltransferase 1: POT1.
(25) Butanoyl-CoA <=> Crotonoyl-CoA. Butanoyl-CoA + FAD <=> FADH2 + Crotonoyl-CoA (R01175, EC 1.3.8.7). Catalysed by acyl-CoA dehydrogenase: QC763_116230.
(26) Crotonoyl-CoA <=> (S)-3-Hydroxybutanoyl-CoA. Reaction R03026.
(27) (S)-3-Hydroxybutanoyl-CoA <=> Acetoacetyl-CoA. Reaction R01975.
(28) Acetoacetyl-CoA <=> Acetyl-CoA. 2 Acetyl-CoA <=> CoA + Acetoacetyl-CoA (R00238, EC 2.3.1.16, 2.3.1.9). Catalysed by acetyl-CoA C-acetyltransferase: ERG10; acetyl-CoA acyltransferase 1: POT1.

## Further reactions
  trans-Hex-2-enoyl-CoA => Hexanoyl-CoA. trans-Hex-2-enoyl-CoA + NADPH + H+ <=> Hexanoyl-CoA + NADP+ (R06985, EC 1.3.1.38). Catalysed by mitochondrial enoyl-[acyl-carrier protein] reductase / trans-2-enoyl-CoA reductase: ETR1.
  trans-Oct-2-enoyl-CoA => Octanoyl-CoA. Octanoyl-CoA + NADP+ <=> trans-Oct-2-enoyl-CoA + NADPH + H+ (R03776, EC 1.3.1.38). Catalysed by mitochondrial enoyl-[acyl-carrier protein] reductase / trans-2-enoyl-CoA reductase: ETR1.
  trans-Dec-2-enoyl-CoA => Decanoyl-CoA. Decanoyl-CoA + NADP+ <=> trans-Dec-2-enoyl-CoA + NADPH + H+ (R04753, EC 1.3.1.38). Catalysed by mitochondrial enoyl-[acyl-carrier protein] reductase / trans-2-enoyl-CoA reductase: ETR1.
  2-trans-Dodecenoyl-CoA => Lauroyl-CoA. Lauroyl-CoA + NADP+ <=> 2-trans-Dodecenoyl-CoA + NADPH + H+ (R03856, EC 1.3.1.38). Catalysed by mitochondrial enoyl-[acyl-carrier protein] reductase / trans-2-enoyl-CoA reductase: ETR1.
  trans-Tetradec-2-enoyl-CoA => Tetradecanoyl-CoA. Tetradecanoyl-CoA + NADP+ <=> trans-Tetradec-2-enoyl-CoA + NADPH + H+ (R03989, EC 1.3.1.38). Catalysed by mitochondrial enoyl-[acyl-carrier protein] reductase / trans-2-enoyl-CoA reductase: ETR1.
  trans-Hexadec-2-enoyl-CoA => Palmitoyl-CoA. Palmitoyl-CoA + NADP+ <=> trans-Hexadec-2-enoyl-CoA + NADPH + H+ (R01278, EC 1.3.1.38). Catalysed by mitochondrial enoyl-[acyl-carrier protein] reductase / trans-2-enoyl-CoA reductase: ETR1.
  (6Z,9Z,12Z,15Z,18Z,21Z)-3-Oxotetracosahexaenoyl-CoA => (4Z,7Z,10Z,13Z,16Z,19Z)-Docosahexaenoyl-CoA. (4Z,7Z,10Z,13Z,16Z,19Z)-Docosahexaenoyl-CoA + Acetyl-CoA <=> CoA + (6Z,9Z,12Z,15Z,18Z,21Z)-3-Oxotetracosahexaenoyl-CoA (R07937, EC 2.3.1.16). Catalysed by acetyl-CoA acyltransferase 1: POT1.
  (6Z,9Z,12Z,15Z,18Z)-3-Oxotetracosapentaenoyl-CoA => (4Z,7Z,10Z,13Z,16Z)-Docosapentaenoyl-CoA. (4Z,7Z,10Z,13Z,16Z)-Docosapentaenoyl-CoA + Acetyl-CoA <=> CoA + (6Z,9Z,12Z,15Z,18Z)-3-Oxotetracosapentaenoyl-CoA (R07953, EC 2.3.1.16). Catalysed by acetyl-CoA acyltransferase 1: POT1.
  Hexadecanoic acid => Palmitoyl-CoA. ATP + Hexadecanoic acid + CoA <=> AMP + Palmitoyl-CoA + Diphosphate (R01280, EC 6.2.1.3). Catalysed by long-chain-fatty-acid---CoA ligase: FAA4_1 (QC763_303390), FAA2 (QC763_306950), FAA4_2 (QC763_406540).
  Hexadecanoyl-[acp] => 3-Oxostearoyl-[acp]. Hexadecanoyl-[acp] + Malonyl-[acyl-carrier protein] <=> 3-Oxostearoyl-[acp] + Acyl-carrier protein + CO2 (R07762, EC 2.3.1.179, 2.3.1.199). Catalysed by 3-oxoacyl-[acyl-carrier-protein] synthase II: CEM1; fatty acid elongase 3: ELO2 (QC763_211530).
  3-Oxostearoyl-[acp] => (3R)-3-Hydroxyoctadecanoyl-[acyl-carrier protein]. 3-Oxostearoyl-[acp] + NADPH + H+ <=> (3R)-3-Hydroxyoctadecanoyl-[acyl-carrier protein] + NADP+ (R07763, EC 1.1.1.100). Catalysed by 3-oxoacyl-[acyl-carrier protein] reductase: QC763_0006640, QC763_301620, ARP2_2.
  Hexadecanoyl-[acp] => Palmitoyl-CoA. Hexadecanoyl-[acp] + CoA <=> Palmitoyl-CoA + Acyl-carrier protein (R10700, EC 2.3.1.86). Catalysed by fatty acid synthase subunit beta, fungi type: FAS1_1, QC763_207300.
  Palmitoyl-CoA => Hexadecanoic acid. Palmitoyl-CoA + H2O <=> CoA + Hexadecanoic acid (R01274, EC 3.1.2.22). Catalysed by palmitoyl-protein thioesterase: QC763_000050.
  Palmitoyl-CoA => 3-Oxostearoyl-CoA. Malonyl-CoA + Palmitoyl-CoA <=> 3-Oxostearoyl-CoA + CoA + CO2 (R07758, EC 2.3.1.199). Catalysed by fatty acid elongase 3: ELO2.
  3-Oxostearoyl-CoA => 3-Hydroxyoctadecanoyl-CoA. 3-Oxostearoyl-CoA + NADPH + H+ <=> 3-Hydroxyoctadecanoyl-CoA + NADP+ (R07759, EC 1.1.1.330). Catalysed by 17beta-estradiol 17-dehydrogenase / very-long-chain 3-oxoacyl-CoA reductase: QC763_606580.
  3-Hydroxyoctadecanoyl-CoA => (2E)-Octadecenoyl-CoA. 3-Hydroxyoctadecanoyl-CoA <=> (2E)-Octadecenoyl-CoA + H2O (R07760, EC 4.2.1.134). Catalysed by very-long-chain (3R)-3-hydroxyacyl-CoA dehydratase: QC763_707470.
  (2E)-Octadecenoyl-CoA => Stearoyl-CoA. (2E)-Octadecenoyl-CoA + NADPH + H+ <=> Stearoyl-CoA + NADP+ (R07761, EC 1.3.1.93). Catalysed by very-long-chain enoyl-CoA reductase: TSC13 (QC763_305850).
  Links Stearoyl-CoA and Oleoyl-CoA. Stearoyl-CoA + 2 Ferrocytochrome b5 + Oxygen + 2 H+ <=> Oleoyl-CoA + 2 Ferricytochrome b5 + 2 H2O (R02222, EC 1.14.19.1). Catalysed by stearoyl-CoA desaturase (Delta-9 desaturase): OLE1_1 (QC763_304190), OLE1_2 (QC763_308420).
  Links Oleoyl-CoA and Linoleoyl-CoA. Oleoyl-CoA + 2 Ferrocytochrome b5 + Oxygen + 2 H+ <=> Linoleoyl-CoA + 2 Ferricytochrome b5 + 2 H2O (R11043, EC 1.14.19.6). Catalysed by omega-6 fatty acid desaturase / acyl-lipid omega-6 desaturase (Delta-12 desaturase): FAH12 (QC763_504330).
  Linoleoyl-CoA => (9Z,12Z,15Z)-Octadecatrienoyl-CoA. Linoleoyl-CoA + 2 Ferrocytochrome b5 + Oxygen + 2 H+ <=> (9Z,12Z,15Z)-Octadecatrienoyl-CoA + 2 Ferricytochrome b5 + 2 H2O (R12205, EC 1.14.19.-). Catalysed by bifunctional Delta-12/omega-3 fatty acid desaturase: QC763_701450.
  Malonate => Malonyl-CoA. ATP + Malonate + CoA <=> AMP + Diphosphate + Malonyl-CoA (R12300, EC 6.2.1.76, 6.2.1.-). Catalysed by malonyl-CoA/methylmalonyl-CoA synthetase: QC763_102690.

The pathway described above: Fatty acid metabolism - Podospora pseudopauciseta
KEGG pathway ppsp01212
Class: Pathway map

## Modules complete in this genome
  beta-Oxidation, acyl-CoA synthesis (M00086)
  Fatty acid elongation in endoplasmic reticulum (M00415)
  Fatty acid biosynthesis, initiation (M00082)
  Fatty acid biosynthesis, elongation (M00083)
